Cecum.out.p_ctg.gfa.seq.fa.len.circular.fa.009 (ParkinsonLab/ChickenGIT_modeling): pentose phosphate pathway (non-oxidative branch) II
Organism: an organism or community that the file does not name
6 reactions and 2 genes.

1. diphosphate:D-fructose-6-phosphate 1-phosphotransferase, EC 2.7.1.90
   PPi + D-fructose-6-phosphate -> Phosphate + H+ + D-fructose-1,6-bisphosphate  (cytosol)
   Genes: Cecum_out_p_ctg_gfa_seq_fa_len_circular__128922_127786

2. D-fructose-1,6-bisphosphate D-glyceraldehyde-3-phosphate-lyase (glycerone-phosphate-forming), EC 4.1.2.13, 4.1.2.7
   D-fructose-1,6-bisphosphate <-> Glycerone-phosphate + Glyceraldehyde3-phosphate  (cytosol)
   Genes: Cecum_out_p_ctg_gfa_seq_fa_len_circular__1619947_1620879

3. Sedoheptulose 1,7-bisphosphate D-glyceraldehyde-3-phosphate-lyase, EC 4.1.2.13, 4.1.2.7
   Sedoheptulose 1,7-bisphosphate <-> Glycerone-phosphate + D-Erythrose4-phosphate  (cytosol)
   Genes: Cecum_out_p_ctg_gfa_seq_fa_len_circular__1619947_1620879

4. D-Fructose 1-phosphate D-glyceraldehyde-3-phosphate-lyase, EC 4.1.2.13, 4.1.2.7
   D-fructose-1-phosphate <-> Glycerone-phosphate + D-Glyceraldehyde  (cytosol)
   Genes: Cecum_out_p_ctg_gfa_seq_fa_len_circular__1619947_1620879

5. beta-D-fructose-1,6-bisphosphate D-glyceraldehyde-3-phosphate-lyase (glycerone-phosphate-forming), EC 4.1.2.13, 4.1.2.7
   1,6-di-O-phosphonato-beta-D-fructofuranose <-> Glycerone-phosphate + Glyceraldehyde3-phosphate  (cytosol)
   Genes: Cecum_out_p_ctg_gfa_seq_fa_len_circular__1619947_1620879

6. diphosphate:beta-D-fructose-6-phosphate 1-phosphotransferase, EC 2.7.1.90
   PPi + 6-O-phosphonato-beta-D-fructofuranose -> Phosphate + H+ + 1,6-di-O-phosphonato-beta-D-fructofuranose  (cytosol)
   Genes: Cecum_out_p_ctg_gfa_seq_fa_len_circular__128922_127786